GSMM_BcAH187_C3 (1) (jplfaria/play): Glyoxylate and dicarboxylate metabolism
Organism: an organism or community that the file does not name
4 reactions and 5 genes.
The model file names no subsystems; reactions are grouped by the subsystem or pathway that their identifiers have in BiGG, VMH, KEGG or MetaCyc, so a group may be only a fragment of its pathway.

1. Glycolate oxidase, EC 1.1.3.15
   Glycolate + O2 -> Glyoxylate + Hydrogen peroxide  (cytosol)
   Genes: G_WP_000209636_1 or G_WP_000890742_1 or (G_WP_000209636_1 and G_WP_000241461_1)

2. Glyoxylate oxidase
   Glyoxylate + H2O + NAD+ -> 2 H+ + NADH + Oxalate  (cytosol)
   Genes: G_WP_000956377_1

3. Serine-glyoxilate aminotransferase, EC 2.6.1.45
   Glyoxylate + L-Serine <-> Glycine + Hydroxypyruvate  (cytosol)

4. Glycine oxidase, EC 1.4.3.19, 1.4.3.3
   Glycine + H2O + O2 -> Glyoxylate + Hydrogen peroxide + Ammonium  (cytosol)
   Genes: G_WP_000335190_1

Genes: G_WP_000956377_1, G_WP_000209636_1, G_WP_000890742_1, G_WP_000241461_1, G_WP_000335190_1